SRR9206286.asm1 (Gibbons-Lab/2021_microbiome_course_data): Lysine biosynthesis
Organism: an organism or community that the file does not name
5 reactions and 4 genes.
The model file names no subsystems; reactions are grouped by the subsystem or pathway that their identifiers have in BiGG, VMH, KEGG or MetaCyc, so a group may be only a fragment of its pathway.

- 2,3-Dihydrodipicolinate + H+ + Nicotinamide adenine dinucleotide - reduced → Nicotinamide adenine dinucleotide + 2,3,4,5-Tetrahydrodipicolinate in the cytosol. Dihydrodipicolinate reductase (NADH) reversible (EC 1.3.1.26), encoded by k141_246_67.
- Acetyl-CoA + H2O + 2,3,4,5-Tetrahydrodipicolinate ⇌ Coenzyme A + N-Acetyl-L-2-amino-6-oxopimelate in the cytosol. L-2,3,4,5-tetrahydrodipicolinate N2-acetyltransferase (EC 2.3.1.-, 2.3.1.89), encoded by k141_187_169.
- L-Glutamate + N-Acetyl-L-2-amino-6-oxopimelate ⇌ 2-Oxoglutarate + N6-Acetyl-LL-2,6-diaminoheptanedioate in the cytosol. E N-acetyl-L,L-diaminopimelate aminotransferase (EC 2.6.1.-), encoded by k141_30_12.
- Acetyl-CoA + 2-Oxoglutarate + H2O + 2 H+ ⇌ Coenzyme A + 2 Hydroxybutane 1 2 4 tricarboxylate C7H7O7 in the cytosol. AACT, encoded by k141_125_2.
- Homoisocitrate C7H7O7 + Nicotinamide adenine dinucleotide ⇌ 2 Oxoadipate + CO2 + 3 H+ + Nicotinamide adenine dinucleotide - reduced in the cytosol. HICITD, encoded by k141_125_2.